Geraniol degradation in Companilactobacillus alimentarius
Subsystem of Lactobacillus alimentarius DSM 20249 (Tjmoutinho/Lactobacillus), a genome-scale metabolic model of Companilactobacillus alimentarius. It holds 3 reactions and 1 gene.
The model file names no subsystems; reactions are grouped by the subsystem or pathway that their identifiers have in BiGG, VMH, KEGG or MetaCyc, so a group may be only a fragment of its pathway.

1. rxn07875 (rxn07875_c), EC 1.2.1.-, 1.2.1.86
   H2O + NAD + Geranial ⇌ NADH + 2 H+ + Geranic acid  (cytosol)
   Genes: 1423720_._3_._peg_._2019

2. rxn07876 (rxn07876_c), EC 1.2.1.-
   H2O + NAD + (R)-(+)-Citronellal ⇌ NADH + 2 H+ + Citronellate  (cytosol)
   Genes: 1423720_._3_._peg_._2019

3. rxn07885 (rxn07885_c), EC 1.2.1.-
   H2O + NAD + (S)-(-)-Citronellal ⇌ NADH + 2 H+ + Citronellate  (cytosol)
   Genes: 1423720_._3_._peg_._2019